TBepimetabat2973Balanced (celawson87/reverseEcology): Succinate dehydrogenase
Organism: an organism or community that the file does not name
4 reactions and 5 genes.

1. cytochrome oxidase bd (menaquinol-8: 2 protons) (rxn10806)
   2 H+ [cytoplasm] + Menaquinol 8 [cytoplasm] + 0.5 O2 [cytoplasm] => H2O [cytoplasm] + Menaquinone 8 [cytoplasm] + 2 H+ [extracellular]
   Genes: (kb|g.236053.CDS.906 or kb|g.236053.CDS.496) or kb|g.236053.CDS.905

2. succinate dehyrdogenase (rxn10126)
   Ubiquinone-8 + FADH2 => Ubiquinol-8 + FAD  (cytoplasm)
   Genes: kb|g.236053.CDS.288 and kb|g.236053.CDS.289

3. cytochrome oxidase bo3 (ubiquinol-8: 2.5 protons) (rxn10113)
   2.5 H+ [cytoplasm] + 0.5 O2 [cytoplasm] + Ubiquinol-8 [cytoplasm] => H2O [cytoplasm] + 2.5 H+ [extracellular] + Ubiquinone-8 [cytoplasm]
   Genes: unknown genes and kb|g.236053.CDS.905 and (kb|g.236053.CDS.906 or kb|g.236053.CDS.496) and unknown gene

4. Succinate:(acceptor) oxidoreductase (rxn00288), EC 1.3.99.1
   Succinate + FAD => Fumarate + FADH2  (cytoplasm)
   Genes: kb|g.236053.CDS.288 and unknown gene and kb|g.236053.CDS.289